Model Exported from COBRA Toolbox (emilpaulitz/PCM): Water-water cycle (part 39 of 43)
Organism: an organism or community that the file does not name
1219 reactions and 68 genes.

1119. photosystem II (PSII_h_EXP_60), EC 1.10.3.9
   2 H2O, water [chloroplast] + 4 H+, proton [chloroplast] + 4 Photon [chloroplast] + 2 Plastoquinone-9 [chloroplast] + 0.00586738 prot_G00210 [chloroplast] + 0.00847227 prot_G00221 [chloroplast] + 0.0043989 prot_G00256 [chloroplast] + 0.00851752 prot_G00338 [chloroplast] + 0.00354605 prot_G00504 [chloroplast] + 0.00411388 prot_G00621 [chloroplast] + 0.00334461 prot_G00713 [chloroplast] + 0.00721216 prot_G01132 [chloroplast] + 0.0106338 prot_G01526 [chloroplast] + 0.0170967 prot_G01548 [chloroplast] + 0.0033811 prot_G01571 [chloroplast] + 0.0254697 prot_G01602 [chloroplast] + 0.00330264 prot_G01630 [chloroplast] + 0.0112498 prot_G01666 [chloroplast] + 0.0118793 prot_G01703 [chloroplast] + 0.00150243 prot_P56781 [chloroplast] + 0.0025454 prot_P56782 [chloroplast] + 0.00239724 prot_P56790 [chloroplast] + 0.00163125 prot_P60129 [chloroplast] + 0.00139477 prot_P61839 [chloroplast] + 0.00161446 prot_P62095 [chloroplast] + 0.00152104 prot_P62100 [chloroplast] + 0.00138054 prot_P62109 [chloroplast] + 0.00172321 prot_P62113 [chloroplast] => O2, oxygen [chloroplast] + 4 H+, proton [thylakoidLumen] + 2 Plastoquinol-9 [chloroplast]
   Genes: ATIshikawa_CG10140 and ATIshikawa_CG10200 and ATIshikawa_CG10300 and ATIshikawa_CG11170 and ATIshikawa_CG11460 and ATIshikawa_CG11470 and ATIshikawa_1G15610 and ATIshikawa_1G42930 and ATIshikawa_1G60460 and ATIshikawa_1G71010 and ATIshikawa_2G14360 and ATIshikawa_2G29790 and ATIshikawa_3G30240 and ATIshikawa_4G28850 and ATIshikawa_5G64990 and AtCg00070 and AtCg00080 and AtCg00220 and AtCg00300 and AtCg00550 and AtCg00560 and AtCg00570 and AtCg00690 and AtCg00700

1120. photosystem II (PSII_h_EXP_600), EC 1.10.3.9
   2 H2O, water [chloroplast] + 4 H+, proton [chloroplast] + 4 Photon [chloroplast] + 2 Plastoquinone-9 [chloroplast] + 0.00586738 prot_G00210 [chloroplast] + 0.00847227 prot_G00221 [chloroplast] + 0.0043989 prot_G00256 [chloroplast] + 0.00851752 prot_G00338 [chloroplast] + 0.00354605 prot_G00504 [chloroplast] + 0.00411388 prot_G00621 [chloroplast] + 0.00334461 prot_G00713 [chloroplast] + 0.0106049 prot_G00799 [chloroplast] + 0.00747528 prot_G01071 [chloroplast] + 0.0033811 prot_G01571 [chloroplast] + 0.0118793 prot_G01577 [chloroplast] + 0.0254697 prot_G01602 [chloroplast] + 0.00330264 prot_G01630 [chloroplast] + 0.0170967 prot_G01661 [chloroplast] + 0.0112498 prot_G01666 [chloroplast] + 0.00150243 prot_P56781 [chloroplast] + 0.0025454 prot_P56782 [chloroplast] + 0.00239724 prot_P56790 [chloroplast] + 0.00163125 prot_P60129 [chloroplast] + 0.00139477 prot_P61839 [chloroplast] + 0.00161446 prot_P62095 [chloroplast] + 0.00152104 prot_P62100 [chloroplast] + 0.00138054 prot_P62109 [chloroplast] + 0.00172321 prot_P62113 [chloroplast] => O2, oxygen [chloroplast] + 4 H+, proton [thylakoidLumen] + 2 Plastoquinol-9 [chloroplast]
   Genes: ATIshikawa_CG10010 and ATIshikawa_CG10200 and ATIshikawa_CG10300 and ATIshikawa_CG11170 and ATIshikawa_CG11340 and ATIshikawa_CG11470 and ATIshikawa_1G15610 and ATIshikawa_1G42930 and ATIshikawa_1G60460 and ATIshikawa_1G71010 and ATIshikawa_2G14360 and ATIshikawa_2G29790 and ATIshikawa_3G30240 and ATIshikawa_3G46160 and ATIshikawa_4G14180 and AtCg00070 and AtCg00080 and AtCg00220 and AtCg00300 and AtCg00550 and AtCg00560 and AtCg00570 and AtCg00690 and AtCg00700

1121. photosystem II (PSII_h_EXP_601), EC 1.10.3.9
   2 H2O, water [chloroplast] + 4 H+, proton [chloroplast] + 4 Photon [chloroplast] + 2 Plastoquinone-9 [chloroplast] + 0.00586738 prot_G00210 [chloroplast] + 0.00847227 prot_G00221 [chloroplast] + 0.0043989 prot_G00256 [chloroplast] + 0.00851752 prot_G00338 [chloroplast] + 0.00354605 prot_G00504 [chloroplast] + 0.00411388 prot_G00621 [chloroplast] + 0.00334461 prot_G00713 [chloroplast] + 0.0106049 prot_G00799 [chloroplast] + 0.00747528 prot_G01071 [chloroplast] + 0.0170967 prot_G01548 [chloroplast] + 0.0118793 prot_G01573 [chloroplast] + 0.0109669 prot_G01615 [chloroplast] + 0.0033811 prot_G01624 [chloroplast] + 0.00330264 prot_G01630 [chloroplast] + 0.0112498 prot_G01666 [chloroplast] + 0.00150243 prot_P56781 [chloroplast] + 0.0025454 prot_P56782 [chloroplast] + 0.00239724 prot_P56790 [chloroplast] + 0.00163125 prot_P60129 [chloroplast] + 0.00139477 prot_P61839 [chloroplast] + 0.00161446 prot_P62095 [chloroplast] + 0.00152104 prot_P62100 [chloroplast] + 0.00138054 prot_P62109 [chloroplast] + 0.00172321 prot_P62113 [chloroplast] => O2, oxygen [chloroplast] + 4 H+, proton [thylakoidLumen] + 2 Plastoquinol-9 [chloroplast]
   Genes: ATIshikawa_CG10200 and ATIshikawa_CG10210 and ATIshikawa_CG10250 and ATIshikawa_CG11170 and ATIshikawa_CG11190 and ATIshikawa_CG11460 and ATIshikawa_1G15610 and ATIshikawa_1G42930 and ATIshikawa_1G60460 and ATIshikawa_1G71010 and ATIshikawa_2G14360 and ATIshikawa_2G29790 and ATIshikawa_3G30240 and ATIshikawa_3G46160 and ATIshikawa_4G14180 and AtCg00070 and AtCg00080 and AtCg00220 and AtCg00300 and AtCg00550 and AtCg00560 and AtCg00570 and AtCg00690 and AtCg00700

1122. photosystem II (PSII_h_EXP_602), EC 1.10.3.9
   2 H2O, water [chloroplast] + 4 H+, proton [chloroplast] + 4 Photon [chloroplast] + 2 Plastoquinone-9 [chloroplast] + 0.00586738 prot_G00210 [chloroplast] + 0.00847227 prot_G00221 [chloroplast] + 0.0043989 prot_G00256 [chloroplast] + 0.00851752 prot_G00338 [chloroplast] + 0.00354605 prot_G00504 [chloroplast] + 0.00411388 prot_G00621 [chloroplast] + 0.00334461 prot_G00713 [chloroplast] + 0.0106049 prot_G00799 [chloroplast] + 0.00747528 prot_G01071 [chloroplast] + 0.0033811 prot_G01571 [chloroplast] + 0.0118793 prot_G01573 [chloroplast] + 0.0109669 prot_G01615 [chloroplast] + 0.00330264 prot_G01630 [chloroplast] + 0.0112498 prot_G01666 [chloroplast] + 0.0170967 prot_G01700 [chloroplast] + 0.00150243 prot_P56781 [chloroplast] + 0.0025454 prot_P56782 [chloroplast] + 0.00239724 prot_P56790 [chloroplast] + 0.00163125 prot_P60129 [chloroplast] + 0.00139477 prot_P61839 [chloroplast] + 0.00161446 prot_P62095 [chloroplast] + 0.00152104 prot_P62100 [chloroplast] + 0.00138054 prot_P62109 [chloroplast] + 0.00172321 prot_P62113 [chloroplast] => O2, oxygen [chloroplast] + 4 H+, proton [thylakoidLumen] + 2 Plastoquinol-9 [chloroplast]
   Genes: ATIshikawa_CG10200 and ATIshikawa_CG10210 and ATIshikawa_CG10250 and ATIshikawa_CG11170 and ATIshikawa_CG11180 and ATIshikawa_CG11470 and ATIshikawa_1G15610 and ATIshikawa_1G42930 and ATIshikawa_1G60460 and ATIshikawa_1G71010 and ATIshikawa_2G14360 and ATIshikawa_2G29790 and ATIshikawa_3G30240 and ATIshikawa_3G46160 and ATIshikawa_4G14180 and AtCg00070 and AtCg00080 and AtCg00220 and AtCg00300 and AtCg00550 and AtCg00560 and AtCg00570 and AtCg00690 and AtCg00700

1123. photosystem II (PSII_h_EXP_603), EC 1.10.3.9
   2 H2O, water [chloroplast] + 4 H+, proton [chloroplast] + 4 Photon [chloroplast] + 2 Plastoquinone-9 [chloroplast] + 0.00586738 prot_G00210 [chloroplast] + 0.00847227 prot_G00221 [chloroplast] + 0.0043989 prot_G00256 [chloroplast] + 0.00851752 prot_G00338 [chloroplast] + 0.00354605 prot_G00504 [chloroplast] + 0.00411388 prot_G00621 [chloroplast] + 0.00334461 prot_G00713 [chloroplast] + 0.0106049 prot_G00799 [chloroplast] + 0.00747528 prot_G01071 [chloroplast] + 0.0033811 prot_G01624 [chloroplast] + 0.00330264 prot_G01630 [chloroplast] + 0.0254391 prot_G01638 [chloroplast] + 0.0170967 prot_G01661 [chloroplast] + 0.0112498 prot_G01666 [chloroplast] + 0.0118793 prot_G01703 [chloroplast] + 0.00150243 prot_P56781 [chloroplast] + 0.0025454 prot_P56782 [chloroplast] + 0.00239724 prot_P56790 [chloroplast] + 0.00163125 prot_P60129 [chloroplast] + 0.00139477 prot_P61839 [chloroplast] + 0.00161446 prot_P62095 [chloroplast] + 0.00152104 prot_P62100 [chloroplast] + 0.00138054 prot_P62109 [chloroplast] + 0.00172321 prot_P62113 [chloroplast] => O2, oxygen [chloroplast] + 4 H+, proton [thylakoidLumen] + 2 Plastoquinol-9 [chloroplast]
   Genes: ATIshikawa_CG10140 and ATIshikawa_CG10200 and ATIshikawa_CG10440 and ATIshikawa_CG11170 and ATIshikawa_CG11190 and ATIshikawa_CG11340 and ATIshikawa_1G15610 and ATIshikawa_1G42930 and ATIshikawa_1G60460 and ATIshikawa_1G71010 and ATIshikawa_2G14360 and ATIshikawa_2G29790 and ATIshikawa_3G30240 and ATIshikawa_3G46160 and ATIshikawa_4G14180 and AtCg00070 and AtCg00080 and AtCg00220 and AtCg00300 and AtCg00550 and AtCg00560 and AtCg00570 and AtCg00690 and AtCg00700

1124. photosystem II (PSII_h_EXP_604), EC 1.10.3.9
   2 H2O, water [chloroplast] + 4 H+, proton [chloroplast] + 4 Photon [chloroplast] + 2 Plastoquinone-9 [chloroplast] + 0.00586738 prot_G00210 [chloroplast] + 0.00847227 prot_G00221 [chloroplast] + 0.0043989 prot_G00256 [chloroplast] + 0.00851752 prot_G00338 [chloroplast] + 0.00354605 prot_G00504 [chloroplast] + 0.00411388 prot_G00621 [chloroplast] + 0.00334461 prot_G00713 [chloroplast] + 0.0106049 prot_G00799 [chloroplast] + 0.00747528 prot_G01071 [chloroplast] + 0.00330264 prot_G01630 [chloroplast] + 0.0254391 prot_G01638 [chloroplast] + 0.0112498 prot_G01666 [chloroplast] + 0.0170967 prot_G01700 [chloroplast] + 0.0118793 prot_G01703 [chloroplast] + 0.0033811 prot_G01706 [chloroplast] + 0.00150243 prot_P56781 [chloroplast] + 0.0025454 prot_P56782 [chloroplast] + 0.00239724 prot_P56790 [chloroplast] + 0.00163125 prot_P60129 [chloroplast] + 0.00139477 prot_P61839 [chloroplast] + 0.00161446 prot_P62095 [chloroplast] + 0.00152104 prot_P62100 [chloroplast] + 0.00138054 prot_P62109 [chloroplast] + 0.00172321 prot_P62113 [chloroplast] => O2, oxygen [chloroplast] + 4 H+, proton [thylakoidLumen] + 2 Plastoquinol-9 [chloroplast]
   Genes: ATIshikawa_CG10140 and ATIshikawa_CG10200 and ATIshikawa_CG10440 and ATIshikawa_CG11170 and ATIshikawa_CG11180 and ATIshikawa_CG11350 and ATIshikawa_1G15610 and ATIshikawa_1G42930 and ATIshikawa_1G60460 and ATIshikawa_1G71010 and ATIshikawa_2G14360 and ATIshikawa_2G29790 and ATIshikawa_3G30240 and ATIshikawa_3G46160 and ATIshikawa_4G14180 and AtCg00070 and AtCg00080 and AtCg00220 and AtCg00300 and AtCg00550 and AtCg00560 and AtCg00570 and AtCg00690 and AtCg00700

1125. photosystem II (PSII_h_EXP_605), EC 1.10.3.9
   2 H2O, water [chloroplast] + 4 H+, proton [chloroplast] + 4 Photon [chloroplast] + 2 Plastoquinone-9 [chloroplast] + 0.00586738 prot_G00210 [chloroplast] + 0.00847227 prot_G00221 [chloroplast] + 0.0043989 prot_G00256 [chloroplast] + 0.00851752 prot_G00338 [chloroplast] + 0.00354605 prot_G00504 [chloroplast] + 0.00411388 prot_G00621 [chloroplast] + 0.00334461 prot_G00713 [chloroplast] + 0.0106049 prot_G00799 [chloroplast] + 0.00747528 prot_G01071 [chloroplast] + 0.0170967 prot_G01548 [chloroplast] + 0.0118793 prot_G01577 [chloroplast] + 0.0033811 prot_G01624 [chloroplast] + 0.00330264 prot_G01630 [chloroplast] + 0.0254391 prot_G01638 [chloroplast] + 0.0112498 prot_G01666 [chloroplast] + 0.00150243 prot_P56781 [chloroplast] + 0.0025454 prot_P56782 [chloroplast] + 0.00239724 prot_P56790 [chloroplast] + 0.00163125 prot_P60129 [chloroplast] + 0.00139477 prot_P61839 [chloroplast] + 0.00161446 prot_P62095 [chloroplast] + 0.00152104 prot_P62100 [chloroplast] + 0.00138054 prot_P62109 [chloroplast] + 0.00172321 prot_P62113 [chloroplast] => O2, oxygen [chloroplast] + 4 H+, proton [thylakoidLumen] + 2 Plastoquinol-9 [chloroplast]
   Genes: ATIshikawa_CG10010 and ATIshikawa_CG10200 and ATIshikawa_CG10440 and ATIshikawa_CG11170 and ATIshikawa_CG11190 and ATIshikawa_CG11460 and ATIshikawa_1G15610 and ATIshikawa_1G42930 and ATIshikawa_1G60460 and ATIshikawa_1G71010 and ATIshikawa_2G14360 and ATIshikawa_2G29790 and ATIshikawa_3G30240 and ATIshikawa_3G46160 and ATIshikawa_4G14180 and AtCg00070 and AtCg00080 and AtCg00220 and AtCg00300 and AtCg00550 and AtCg00560 and AtCg00570 and AtCg00690 and AtCg00700

1126. photosystem II (PSII_h_EXP_606), EC 1.10.3.9
   2 H2O, water [chloroplast] + 4 H+, proton [chloroplast] + 4 Photon [chloroplast] + 2 Plastoquinone-9 [chloroplast] + 0.00586738 prot_G00210 [chloroplast] + 0.00847227 prot_G00221 [chloroplast] + 0.0043989 prot_G00256 [chloroplast] + 0.00851752 prot_G00338 [chloroplast] + 0.00354605 prot_G00504 [chloroplast] + 0.00411388 prot_G00621 [chloroplast] + 0.00334461 prot_G00713 [chloroplast] + 0.0106049 prot_G00799 [chloroplast] + 0.00747528 prot_G01071 [chloroplast] + 0.0033811 prot_G01571 [chloroplast] + 0.0118793 prot_G01577 [chloroplast] + 0.00330264 prot_G01630 [chloroplast] + 0.0254391 prot_G01638 [chloroplast] + 0.0112498 prot_G01666 [chloroplast] + 0.0170967 prot_G01700 [chloroplast] + 0.00150243 prot_P56781 [chloroplast] + 0.0025454 prot_P56782 [chloroplast] + 0.00239724 prot_P56790 [chloroplast] + 0.00163125 prot_P60129 [chloroplast] + 0.00139477 prot_P61839 [chloroplast] + 0.00161446 prot_P62095 [chloroplast] + 0.00152104 prot_P62100 [chloroplast] + 0.00138054 prot_P62109 [chloroplast] + 0.00172321 prot_P62113 [chloroplast] => O2, oxygen [chloroplast] + 4 H+, proton [thylakoidLumen] + 2 Plastoquinol-9 [chloroplast]
   Genes: ATIshikawa_CG10010 and ATIshikawa_CG10200 and ATIshikawa_CG10440 and ATIshikawa_CG11170 and ATIshikawa_CG11180 and ATIshikawa_CG11470 and ATIshikawa_1G15610 and ATIshikawa_1G42930 and ATIshikawa_1G60460 and ATIshikawa_1G71010 and ATIshikawa_2G14360 and ATIshikawa_2G29790 and ATIshikawa_3G30240 and ATIshikawa_3G46160 and ATIshikawa_4G14180 and AtCg00070 and AtCg00080 and AtCg00220 and AtCg00300 and AtCg00550 and AtCg00560 and AtCg00570 and AtCg00690 and AtCg00700

1127. photosystem II (PSII_h_EXP_607), EC 1.10.3.9
   2 H2O, water [chloroplast] + 4 H+, proton [chloroplast] + 4 Photon [chloroplast] + 2 Plastoquinone-9 [chloroplast] + 0.00586738 prot_G00210 [chloroplast] + 0.00847227 prot_G00221 [chloroplast] + 0.0043989 prot_G00256 [chloroplast] + 0.00851752 prot_G00338 [chloroplast] + 0.00354605 prot_G00504 [chloroplast] + 0.00411388 prot_G00621 [chloroplast] + 0.00334461 prot_G00713 [chloroplast] + 0.0106049 prot_G00799 [chloroplast] + 0.00747528 prot_G01071 [chloroplast] + 0.0170967 prot_G01548 [chloroplast] + 0.0254697 prot_G01602 [chloroplast] + 0.0033811 prot_G01624 [chloroplast] + 0.00330264 prot_G01630 [chloroplast] + 0.0112498 prot_G01666 [chloroplast] + 0.0118793 prot_G01703 [chloroplast] + 0.00150243 prot_P56781 [chloroplast] + 0.0025454 prot_P56782 [chloroplast] + 0.00239724 prot_P56790 [chloroplast] + 0.00163125 prot_P60129 [chloroplast] + 0.00139477 prot_P61839 [chloroplast] + 0.00161446 prot_P62095 [chloroplast] + 0.00152104 prot_P62100 [chloroplast] + 0.00138054 prot_P62109 [chloroplast] + 0.00172321 prot_P62113 [chloroplast] => O2, oxygen [chloroplast] + 4 H+, proton [thylakoidLumen] + 2 Plastoquinol-9 [chloroplast]
   Genes: ATIshikawa_CG10140 and ATIshikawa_CG10200 and ATIshikawa_CG10300 and ATIshikawa_CG11170 and ATIshikawa_CG11190 and ATIshikawa_CG11460 and ATIshikawa_1G15610 and ATIshikawa_1G42930 and ATIshikawa_1G60460 and ATIshikawa_1G71010 and ATIshikawa_2G14360 and ATIshikawa_2G29790 and ATIshikawa_3G30240 and ATIshikawa_3G46160 and ATIshikawa_4G14180 and AtCg00070 and AtCg00080 and AtCg00220 and AtCg00300 and AtCg00550 and AtCg00560 and AtCg00570 and AtCg00690 and AtCg00700

1128. photosystem II (PSII_h_EXP_608), EC 1.10.3.9
   2 H2O, water [chloroplast] + 4 H+, proton [chloroplast] + 4 Photon [chloroplast] + 2 Plastoquinone-9 [chloroplast] + 0.00586738 prot_G00210 [chloroplast] + 0.00847227 prot_G00221 [chloroplast] + 0.0043989 prot_G00256 [chloroplast] + 0.00851752 prot_G00338 [chloroplast] + 0.00354605 prot_G00504 [chloroplast] + 0.00411388 prot_G00621 [chloroplast] + 0.00334461 prot_G00713 [chloroplast] + 0.0106049 prot_G00799 [chloroplast] + 0.00747528 prot_G01071 [chloroplast] + 0.0033811 prot_G01571 [chloroplast] + 0.0254697 prot_G01602 [chloroplast] + 0.00330264 prot_G01630 [chloroplast] + 0.0112498 prot_G01666 [chloroplast] + 0.0170967 prot_G01700 [chloroplast] + 0.0118793 prot_G01703 [chloroplast] + 0.00150243 prot_P56781 [chloroplast] + 0.0025454 prot_P56782 [chloroplast] + 0.00239724 prot_P56790 [chloroplast] + 0.00163125 prot_P60129 [chloroplast] + 0.00139477 prot_P61839 [chloroplast] + 0.00161446 prot_P62095 [chloroplast] + 0.00152104 prot_P62100 [chloroplast] + 0.00138054 prot_P62109 [chloroplast] + 0.00172321 prot_P62113 [chloroplast] => O2, oxygen [chloroplast] + 4 H+, proton [thylakoidLumen] + 2 Plastoquinol-9 [chloroplast]
   Genes: ATIshikawa_CG10140 and ATIshikawa_CG10200 and ATIshikawa_CG10300 and ATIshikawa_CG11170 and ATIshikawa_CG11180 and ATIshikawa_CG11470 and ATIshikawa_1G15610 and ATIshikawa_1G42930 and ATIshikawa_1G60460 and ATIshikawa_1G71010 and ATIshikawa_2G14360 and ATIshikawa_2G29790 and ATIshikawa_3G30240 and ATIshikawa_3G46160 and ATIshikawa_4G14180 and AtCg00070 and AtCg00080 and AtCg00220 and AtCg00300 and AtCg00550 and AtCg00560 and AtCg00570 and AtCg00690 and AtCg00700

1129. photosystem II (PSII_h_EXP_609), EC 1.10.3.9
   2 H2O, water [chloroplast] + 4 H+, proton [chloroplast] + 4 Photon [chloroplast] + 2 Plastoquinone-9 [chloroplast] + 0.00586738 prot_G00210 [chloroplast] + 0.00847227 prot_G00221 [chloroplast] + 0.0043989 prot_G00256 [chloroplast] + 0.00851752 prot_G00338 [chloroplast] + 0.00354605 prot_G00504 [chloroplast] + 0.00411388 prot_G00621 [chloroplast] + 0.00334461 prot_G00713 [chloroplast] + 0.0106049 prot_G00799 [chloroplast] + 0.00747528 prot_G01071 [chloroplast] + 0.0118793 prot_G01573 [chloroplast] + 0.0254697 prot_G01602 [chloroplast] + 0.0033811 prot_G01624 [chloroplast] + 0.00330264 prot_G01630 [chloroplast] + 0.0170967 prot_G01661 [chloroplast] + 0.0112498 prot_G01666 [chloroplast] + 0.00150243 prot_P56781 [chloroplast] + 0.0025454 prot_P56782 [chloroplast] + 0.00239724 prot_P56790 [chloroplast] + 0.00163125 prot_P60129 [chloroplast] + 0.00139477 prot_P61839 [chloroplast] + 0.00161446 prot_P62095 [chloroplast] + 0.00152104 prot_P62100 [chloroplast] + 0.00138054 prot_P62109 [chloroplast] + 0.00172321 prot_P62113 [chloroplast] => O2, oxygen [chloroplast] + 4 H+, proton [thylakoidLumen] + 2 Plastoquinol-9 [chloroplast]
   Genes: ATIshikawa_CG10200 and ATIshikawa_CG10250 and ATIshikawa_CG10300 and ATIshikawa_CG11170 and ATIshikawa_CG11190 and ATIshikawa_CG11340 and ATIshikawa_1G15610 and ATIshikawa_1G42930 and ATIshikawa_1G60460 and ATIshikawa_1G71010 and ATIshikawa_2G14360 and ATIshikawa_2G29790 and ATIshikawa_3G30240 and ATIshikawa_3G46160 and ATIshikawa_4G14180 and AtCg00070 and AtCg00080 and AtCg00220 and AtCg00300 and AtCg00550 and AtCg00560 and AtCg00570 and AtCg00690 and AtCg00700

1130. photosystem II (PSII_h_EXP_61), EC 1.10.3.9
   2 H2O, water [chloroplast] + 4 H+, proton [chloroplast] + 4 Photon [chloroplast] + 2 Plastoquinone-9 [chloroplast] + 0.00586738 prot_G00210 [chloroplast] + 0.00847227 prot_G00221 [chloroplast] + 0.0043989 prot_G00256 [chloroplast] + 0.00851752 prot_G00338 [chloroplast] + 0.00354605 prot_G00504 [chloroplast] + 0.00411388 prot_G00621 [chloroplast] + 0.00334461 prot_G00713 [chloroplast] + 0.00721216 prot_G01132 [chloroplast] + 0.0106338 prot_G01526 [chloroplast] + 0.0170967 prot_G01548 [chloroplast] + 0.0118793 prot_G01573 [chloroplast] + 0.0254697 prot_G01602 [chloroplast] + 0.00330264 prot_G01630 [chloroplast] + 0.0112498 prot_G01666 [chloroplast] + 0.0033811 prot_G01706 [chloroplast] + 0.00150243 prot_P56781 [chloroplast] + 0.0025454 prot_P56782 [chloroplast] + 0.00239724 prot_P56790 [chloroplast] + 0.00163125 prot_P60129 [chloroplast] + 0.00139477 prot_P61839 [chloroplast] + 0.00161446 prot_P62095 [chloroplast] + 0.00152104 prot_P62100 [chloroplast] + 0.00138054 prot_P62109 [chloroplast] + 0.00172321 prot_P62113 [chloroplast] => O2, oxygen [chloroplast] + 4 H+, proton [thylakoidLumen] + 2 Plastoquinol-9 [chloroplast]
   Genes: ATIshikawa_CG10200 and ATIshikawa_CG10250 and ATIshikawa_CG10300 and ATIshikawa_CG11170 and ATIshikawa_CG11350 and ATIshikawa_CG11460 and ATIshikawa_1G15610 and ATIshikawa_1G42930 and ATIshikawa_1G60460 and ATIshikawa_1G71010 and ATIshikawa_2G14360 and ATIshikawa_2G29790 and ATIshikawa_3G30240 and ATIshikawa_4G28850 and ATIshikawa_5G64990 and AtCg00070 and AtCg00080 and AtCg00220 and AtCg00300 and AtCg00550 and AtCg00560 and AtCg00570 and AtCg00690 and AtCg00700

1131. photosystem II (PSII_h_EXP_610), EC 1.10.3.9
   2 H2O, water [chloroplast] + 4 H+, proton [chloroplast] + 4 Photon [chloroplast] + 2 Plastoquinone-9 [chloroplast] + 0.00586738 prot_G00210 [chloroplast] + 0.00847227 prot_G00221 [chloroplast] + 0.0043989 prot_G00256 [chloroplast] + 0.00851752 prot_G00338 [chloroplast] + 0.00354605 prot_G00504 [chloroplast] + 0.00411388 prot_G00621 [chloroplast] + 0.00334461 prot_G00713 [chloroplast] + 0.0106049 prot_G00799 [chloroplast] + 0.00747528 prot_G01071 [chloroplast] + 0.0118793 prot_G01573 [chloroplast] + 0.0254697 prot_G01602 [chloroplast] + 0.00330264 prot_G01630 [chloroplast] + 0.0112498 prot_G01666 [chloroplast] + 0.0170967 prot_G01700 [chloroplast] + 0.0033811 prot_G01706 [chloroplast] + 0.00150243 prot_P56781 [chloroplast] + 0.0025454 prot_P56782 [chloroplast] + 0.00239724 prot_P56790 [chloroplast] + 0.00163125 prot_P60129 [chloroplast] + 0.00139477 prot_P61839 [chloroplast] + 0.00161446 prot_P62095 [chloroplast] + 0.00152104 prot_P62100 [chloroplast] + 0.00138054 prot_P62109 [chloroplast] + 0.00172321 prot_P62113 [chloroplast] => O2, oxygen [chloroplast] + 4 H+, proton [thylakoidLumen] + 2 Plastoquinol-9 [chloroplast]
   Genes: ATIshikawa_CG10200 and ATIshikawa_CG10250 and ATIshikawa_CG10300 and ATIshikawa_CG11170 and ATIshikawa_CG11180 and ATIshikawa_CG11350 and ATIshikawa_1G15610 and ATIshikawa_1G42930 and ATIshikawa_1G60460 and ATIshikawa_1G71010 and ATIshikawa_2G14360 and ATIshikawa_2G29790 and ATIshikawa_3G30240 and ATIshikawa_3G46160 and ATIshikawa_4G14180 and AtCg00070 and AtCg00080 and AtCg00220 and AtCg00300 and AtCg00550 and AtCg00560 and AtCg00570 and AtCg00690 and AtCg00700

1132. photosystem II (PSII_h_EXP_611), EC 1.10.3.9
   2 H2O, water [chloroplast] + 4 H+, proton [chloroplast] + 4 Photon [chloroplast] + 2 Plastoquinone-9 [chloroplast] + 0.00586738 prot_G00210 [chloroplast] + 0.00847227 prot_G00221 [chloroplast] + 0.0043989 prot_G00256 [chloroplast] + 0.00851752 prot_G00338 [chloroplast] + 0.00354605 prot_G00504 [chloroplast] + 0.00411388 prot_G00621 [chloroplast] + 0.00334461 prot_G00713 [chloroplast] + 0.0106049 prot_G00799 [chloroplast] + 0.00747528 prot_G01071 [chloroplast] + 0.0118793 prot_G01573 [chloroplast] + 0.0033811 prot_G01624 [chloroplast] + 0.00330264 prot_G01630 [chloroplast] + 0.0254391 prot_G01638 [chloroplast] + 0.0112498 prot_G01666 [chloroplast] + 0.0170967 prot_G01700 [chloroplast] + 0.00150243 prot_P56781 [chloroplast] + 0.0025454 prot_P56782 [chloroplast] + 0.00239724 prot_P56790 [chloroplast] + 0.00163125 prot_P60129 [chloroplast] + 0.00139477 prot_P61839 [chloroplast] + 0.00161446 prot_P62095 [chloroplast] + 0.00152104 prot_P62100 [chloroplast] + 0.00138054 prot_P62109 [chloroplast] + 0.00172321 prot_P62113 [chloroplast] => O2, oxygen [chloroplast] + 4 H+, proton [thylakoidLumen] + 2 Plastoquinol-9 [chloroplast]
   Genes: ATIshikawa_CG10200 and ATIshikawa_CG10250 and ATIshikawa_CG10440 and ATIshikawa_CG11170 and ATIshikawa_CG11180 and ATIshikawa_CG11190 and ATIshikawa_1G15610 and ATIshikawa_1G42930 and ATIshikawa_1G60460 and ATIshikawa_1G71010 and ATIshikawa_2G14360 and ATIshikawa_2G29790 and ATIshikawa_3G30240 and ATIshikawa_3G46160 and ATIshikawa_4G14180 and AtCg00070 and AtCg00080 and AtCg00220 and AtCg00300 and AtCg00550 and AtCg00560 and AtCg00570 and AtCg00690 and AtCg00700

1133. photosystem II (PSII_h_EXP_612), EC 1.10.3.9
   2 H2O, water [chloroplast] + 4 H+, proton [chloroplast] + 4 Photon [chloroplast] + 2 Plastoquinone-9 [chloroplast] + 0.00586738 prot_G00210 [chloroplast] + 0.00847227 prot_G00221 [chloroplast] + 0.0043989 prot_G00256 [chloroplast] + 0.00851752 prot_G00338 [chloroplast] + 0.00354605 prot_G00504 [chloroplast] + 0.00411388 prot_G00621 [chloroplast] + 0.00334461 prot_G00713 [chloroplast] + 0.0106049 prot_G00799 [chloroplast] + 0.00747528 prot_G01071 [chloroplast] + 0.0118793 prot_G01577 [chloroplast] + 0.0033811 prot_G01624 [chloroplast] + 0.00330264 prot_G01630 [chloroplast] + 0.0170967 prot_G01661 [chloroplast] + 0.0112498 prot_G01666 [chloroplast] + 0.0254697 prot_G01707 [chloroplast] + 0.00150243 prot_P56781 [chloroplast] + 0.0025454 prot_P56782 [chloroplast] + 0.00239724 prot_P56790 [chloroplast] + 0.00163125 prot_P60129 [chloroplast] + 0.00139477 prot_P61839 [chloroplast] + 0.00161446 prot_P62095 [chloroplast] + 0.00152104 prot_P62100 [chloroplast] + 0.00138054 prot_P62109 [chloroplast] + 0.00172321 prot_P62113 [chloroplast] => O2, oxygen [chloroplast] + 4 H+, proton [thylakoidLumen] + 2 Plastoquinol-9 [chloroplast]
   Genes: ATIshikawa_CG10010 and ATIshikawa_CG10200 and ATIshikawa_CG10510 and ATIshikawa_CG11170 and ATIshikawa_CG11190 and ATIshikawa_CG11340 and ATIshikawa_1G15610 and ATIshikawa_1G42930 and ATIshikawa_1G60460 and ATIshikawa_1G71010 and ATIshikawa_2G14360 and ATIshikawa_2G29790 and ATIshikawa_3G30240 and ATIshikawa_3G46160 and ATIshikawa_4G14180 and AtCg00070 and AtCg00080 and AtCg00220 and AtCg00300 and AtCg00550 and AtCg00560 and AtCg00570 and AtCg00690 and AtCg00700

1134. photosystem II (PSII_h_EXP_613), EC 1.10.3.9
   2 H2O, water [chloroplast] + 4 H+, proton [chloroplast] + 4 Photon [chloroplast] + 2 Plastoquinone-9 [chloroplast] + 0.00586738 prot_G00210 [chloroplast] + 0.00847227 prot_G00221 [chloroplast] + 0.0043989 prot_G00256 [chloroplast] + 0.00851752 prot_G00338 [chloroplast] + 0.00354605 prot_G00504 [chloroplast] + 0.00411388 prot_G00621 [chloroplast] + 0.00334461 prot_G00713 [chloroplast] + 0.0106049 prot_G00799 [chloroplast] + 0.00747528 prot_G01071 [chloroplast] + 0.0118793 prot_G01577 [chloroplast] + 0.00330264 prot_G01630 [chloroplast] + 0.0112498 prot_G01666 [chloroplast] + 0.0170967 prot_G01700 [chloroplast] + 0.0033811 prot_G01706 [chloroplast] + 0.0254697 prot_G01707 [chloroplast] + 0.00150243 prot_P56781 [chloroplast] + 0.0025454 prot_P56782 [chloroplast] + 0.00239724 prot_P56790 [chloroplast] + 0.00163125 prot_P60129 [chloroplast] + 0.00139477 prot_P61839 [chloroplast] + 0.00161446 prot_P62095 [chloroplast] + 0.00152104 prot_P62100 [chloroplast] + 0.00138054 prot_P62109 [chloroplast] + 0.00172321 prot_P62113 [chloroplast] => O2, oxygen [chloroplast] + 4 H+, proton [thylakoidLumen] + 2 Plastoquinol-9 [chloroplast]
   Genes: ATIshikawa_CG10010 and ATIshikawa_CG10200 and ATIshikawa_CG10510 and ATIshikawa_CG11170 and ATIshikawa_CG11180 and ATIshikawa_CG11350 and ATIshikawa_1G15610 and ATIshikawa_1G42930 and ATIshikawa_1G60460 and ATIshikawa_1G71010 and ATIshikawa_2G14360 and ATIshikawa_2G29790 and ATIshikawa_3G30240 and ATIshikawa_3G46160 and ATIshikawa_4G14180 and AtCg00070 and AtCg00080 and AtCg00220 and AtCg00300 and AtCg00550 and AtCg00560 and AtCg00570 and AtCg00690 and AtCg00700

1135. photosystem II (PSII_h_EXP_614), EC 1.10.3.9
   2 H2O, water [chloroplast] + 4 H+, proton [chloroplast] + 4 Photon [chloroplast] + 2 Plastoquinone-9 [chloroplast] + 0.00586738 prot_G00210 [chloroplast] + 0.00847227 prot_G00221 [chloroplast] + 0.0043989 prot_G00256 [chloroplast] + 0.00851752 prot_G00338 [chloroplast] + 0.00354605 prot_G00504 [chloroplast] + 0.00411388 prot_G00621 [chloroplast] + 0.00334461 prot_G00713 [chloroplast] + 0.0106049 prot_G00799 [chloroplast] + 0.00747528 prot_G01071 [chloroplast] + 0.0109669 prot_G01615 [chloroplast] + 0.00330264 prot_G01630 [chloroplast] + 0.0170967 prot_G01661 [chloroplast] + 0.0112498 prot_G01666 [chloroplast] + 0.0118793 prot_G01703 [chloroplast] + 0.0033811 prot_G01706 [chloroplast] + 0.00150243 prot_P56781 [chloroplast] + 0.0025454 prot_P56782 [chloroplast] + 0.00239724 prot_P56790 [chloroplast] + 0.00163125 prot_P60129 [chloroplast] + 0.00139477 prot_P61839 [chloroplast] + 0.00161446 prot_P62095 [chloroplast] + 0.00152104 prot_P62100 [chloroplast] + 0.00138054 prot_P62109 [chloroplast] + 0.00172321 prot_P62113 [chloroplast] => O2, oxygen [chloroplast] + 4 H+, proton [thylakoidLumen] + 2 Plastoquinol-9 [chloroplast]
   Genes: ATIshikawa_CG10140 and ATIshikawa_CG10200 and ATIshikawa_CG10210 and ATIshikawa_CG11170 and ATIshikawa_CG11340 and ATIshikawa_CG11350 and ATIshikawa_1G15610 and ATIshikawa_1G42930 and ATIshikawa_1G60460 and ATIshikawa_1G71010 and ATIshikawa_2G14360 and ATIshikawa_2G29790 and ATIshikawa_3G30240 and ATIshikawa_3G46160 and ATIshikawa_4G14180 and AtCg00070 and AtCg00080 and AtCg00220 and AtCg00300 and AtCg00550 and AtCg00560 and AtCg00570 and AtCg00690 and AtCg00700

1136. photosystem II (PSII_h_EXP_615), EC 1.10.3.9
   2 H2O, water [chloroplast] + 4 H+, proton [chloroplast] + 4 Photon [chloroplast] + 2 Plastoquinone-9 [chloroplast] + 0.00586738 prot_G00210 [chloroplast] + 0.00847227 prot_G00221 [chloroplast] + 0.0043989 prot_G00256 [chloroplast] + 0.00851752 prot_G00338 [chloroplast] + 0.00354605 prot_G00504 [chloroplast] + 0.00411388 prot_G00621 [chloroplast] + 0.00334461 prot_G00713 [chloroplast] + 0.0106049 prot_G00799 [chloroplast] + 0.00747528 prot_G01071 [chloroplast] + 0.0170967 prot_G01548 [chloroplast] + 0.0118793 prot_G01577 [chloroplast] + 0.0109669 prot_G01615 [chloroplast] + 0.00330264 prot_G01630 [chloroplast] + 0.0112498 prot_G01666 [chloroplast] + 0.0033811 prot_G01706 [chloroplast] + 0.00150243 prot_P56781 [chloroplast] + 0.0025454 prot_P56782 [chloroplast] + 0.00239724 prot_P56790 [chloroplast] + 0.00163125 prot_P60129 [chloroplast] + 0.00139477 prot_P61839 [chloroplast] + 0.00161446 prot_P62095 [chloroplast] + 0.00152104 prot_P62100 [chloroplast] + 0.00138054 prot_P62109 [chloroplast] + 0.00172321 prot_P62113 [chloroplast] => O2, oxygen [chloroplast] + 4 H+, proton [thylakoidLumen] + 2 Plastoquinol-9 [chloroplast]
   Genes: ATIshikawa_CG10010 and ATIshikawa_CG10200 and ATIshikawa_CG10210 and ATIshikawa_CG11170 and ATIshikawa_CG11350 and ATIshikawa_CG11460 and ATIshikawa_1G15610 and ATIshikawa_1G42930 and ATIshikawa_1G60460 and ATIshikawa_1G71010 and ATIshikawa_2G14360 and ATIshikawa_2G29790 and ATIshikawa_3G30240 and ATIshikawa_3G46160 and ATIshikawa_4G14180 and AtCg00070 and AtCg00080 and AtCg00220 and AtCg00300 and AtCg00550 and AtCg00560 and AtCg00570 and AtCg00690 and AtCg00700

1137. photosystem II (PSII_h_EXP_616), EC 1.10.3.9
   2 H2O, water [chloroplast] + 4 H+, proton [chloroplast] + 4 Photon [chloroplast] + 2 Plastoquinone-9 [chloroplast] + 0.00586738 prot_G00210 [chloroplast] + 0.00847227 prot_G00221 [chloroplast] + 0.0043989 prot_G00256 [chloroplast] + 0.00851752 prot_G00338 [chloroplast] + 0.00354605 prot_G00504 [chloroplast] + 0.00411388 prot_G00621 [chloroplast] + 0.00334461 prot_G00713 [chloroplast] + 0.0106049 prot_G00799 [chloroplast] + 0.00747528 prot_G01071 [chloroplast] + 0.0033811 prot_G01571 [chloroplast] + 0.0118793 prot_G01577 [chloroplast] + 0.0109669 prot_G01615 [chloroplast] + 0.00330264 prot_G01630 [chloroplast] + 0.0170967 prot_G01661 [chloroplast] + 0.0112498 prot_G01666 [chloroplast] + 0.00150243 prot_P56781 [chloroplast] + 0.0025454 prot_P56782 [chloroplast] + 0.00239724 prot_P56790 [chloroplast] + 0.00163125 prot_P60129 [chloroplast] + 0.00139477 prot_P61839 [chloroplast] + 0.00161446 prot_P62095 [chloroplast] + 0.00152104 prot_P62100 [chloroplast] + 0.00138054 prot_P62109 [chloroplast] + 0.00172321 prot_P62113 [chloroplast] => O2, oxygen [chloroplast] + 4 H+, proton [thylakoidLumen] + 2 Plastoquinol-9 [chloroplast]
   Genes: ATIshikawa_CG10010 and ATIshikawa_CG10200 and ATIshikawa_CG10210 and ATIshikawa_CG11170 and ATIshikawa_CG11340 and ATIshikawa_CG11470 and ATIshikawa_1G15610 and ATIshikawa_1G42930 and ATIshikawa_1G60460 and ATIshikawa_1G71010 and ATIshikawa_2G14360 and ATIshikawa_2G29790 and ATIshikawa_3G30240 and ATIshikawa_3G46160 and ATIshikawa_4G14180 and AtCg00070 and AtCg00080 and AtCg00220 and AtCg00300 and AtCg00550 and AtCg00560 and AtCg00570 and AtCg00690 and AtCg00700

1138. photosystem II (PSII_h_EXP_617), EC 1.10.3.9
   2 H2O, water [chloroplast] + 4 H+, proton [chloroplast] + 4 Photon [chloroplast] + 2 Plastoquinone-9 [chloroplast] + 0.00586738 prot_G00210 [chloroplast] + 0.00847227 prot_G00221 [chloroplast] + 0.0043989 prot_G00256 [chloroplast] + 0.00851752 prot_G00338 [chloroplast] + 0.00354605 prot_G00504 [chloroplast] + 0.00411388 prot_G00621 [chloroplast] + 0.00334461 prot_G00713 [chloroplast] + 0.0106049 prot_G00799 [chloroplast] + 0.00747528 prot_G01071 [chloroplast] + 0.0033811 prot_G01624 [chloroplast] + 0.00330264 prot_G01630 [chloroplast] + 0.0112498 prot_G01666 [chloroplast] + 0.0170967 prot_G01700 [chloroplast] + 0.0118793 prot_G01703 [chloroplast] + 0.0254697 prot_G01707 [chloroplast] + 0.00150243 prot_P56781 [chloroplast] + 0.0025454 prot_P56782 [chloroplast] + 0.00239724 prot_P56790 [chloroplast] + 0.00163125 prot_P60129 [chloroplast] + 0.00139477 prot_P61839 [chloroplast] + 0.00161446 prot_P62095 [chloroplast] + 0.00152104 prot_P62100 [chloroplast] + 0.00138054 prot_P62109 [chloroplast] + 0.00172321 prot_P62113 [chloroplast] => O2, oxygen [chloroplast] + 4 H+, proton [thylakoidLumen] + 2 Plastoquinol-9 [chloroplast]
   Genes: ATIshikawa_CG10140 and ATIshikawa_CG10200 and ATIshikawa_CG10510 and ATIshikawa_CG11170 and ATIshikawa_CG11180 and ATIshikawa_CG11190 and ATIshikawa_1G15610 and ATIshikawa_1G42930 and ATIshikawa_1G60460 and ATIshikawa_1G71010 and ATIshikawa_2G14360 and ATIshikawa_2G29790 and ATIshikawa_3G30240 and ATIshikawa_3G46160 and ATIshikawa_4G14180 and AtCg00070 and AtCg00080 and AtCg00220 and AtCg00300 and AtCg00550 and AtCg00560 and AtCg00570 and AtCg00690 and AtCg00700

1139. photosystem II (PSII_h_EXP_618), EC 1.10.3.9
   2 H2O, water [chloroplast] + 4 H+, proton [chloroplast] + 4 Photon [chloroplast] + 2 Plastoquinone-9 [chloroplast] + 0.00586738 prot_G00210 [chloroplast] + 0.00847227 prot_G00221 [chloroplast] + 0.0043989 prot_G00256 [chloroplast] + 0.00851752 prot_G00338 [chloroplast] + 0.00354605 prot_G00504 [chloroplast] + 0.00411388 prot_G00621 [chloroplast] + 0.00334461 prot_G00713 [chloroplast] + 0.0106049 prot_G00799 [chloroplast] + 0.00747528 prot_G01071 [chloroplast] + 0.0118793 prot_G01577 [chloroplast] + 0.0033811 prot_G01624 [chloroplast] + 0.00330264 prot_G01630 [chloroplast] + 0.0254697 prot_G01643 [chloroplast] + 0.0112498 prot_G01666 [chloroplast] + 0.0170967 prot_G01700 [chloroplast] + 0.00150243 prot_P56781 [chloroplast] + 0.0025454 prot_P56782 [chloroplast] + 0.00239724 prot_P56790 [chloroplast] + 0.00163125 prot_P60129 [chloroplast] + 0.00139477 prot_P61839 [chloroplast] + 0.00161446 prot_P62095 [chloroplast] + 0.00152104 prot_P62100 [chloroplast] + 0.00138054 prot_P62109 [chloroplast] + 0.00172321 prot_P62113 [chloroplast] => O2, oxygen [chloroplast] + 4 H+, proton [thylakoidLumen] + 2 Plastoquinol-9 [chloroplast]
   Genes: ATIshikawa_CG10010 and ATIshikawa_CG10200 and ATIshikawa_CG10640 and ATIshikawa_CG11170 and ATIshikawa_CG11180 and ATIshikawa_CG11190 and ATIshikawa_1G15610 and ATIshikawa_1G42930 and ATIshikawa_1G60460 and ATIshikawa_1G71010 and ATIshikawa_2G14360 and ATIshikawa_2G29790 and ATIshikawa_3G30240 and ATIshikawa_3G46160 and ATIshikawa_4G14180 and AtCg00070 and AtCg00080 and AtCg00220 and AtCg00300 and AtCg00550 and AtCg00560 and AtCg00570 and AtCg00690 and AtCg00700

1140. photosystem II (PSII_h_EXP_619), EC 1.10.3.9
   2 H2O, water [chloroplast] + 4 H+, proton [chloroplast] + 4 Photon [chloroplast] + 2 Plastoquinone-9 [chloroplast] + 0.00586738 prot_G00210 [chloroplast] + 0.00847227 prot_G00221 [chloroplast] + 0.0043989 prot_G00256 [chloroplast] + 0.00851752 prot_G00338 [chloroplast] + 0.00354605 prot_G00504 [chloroplast] + 0.00411388 prot_G00621 [chloroplast] + 0.00334461 prot_G00713 [chloroplast] + 0.0106049 prot_G00799 [chloroplast] + 0.00747528 prot_G01071 [chloroplast] + 0.0170967 prot_G01548 [chloroplast] + 0.0109669 prot_G01615 [chloroplast] + 0.0033811 prot_G01624 [chloroplast] + 0.00330264 prot_G01630 [chloroplast] + 0.0112498 prot_G01666 [chloroplast] + 0.0118793 prot_G01703 [chloroplast] + 0.00150243 prot_P56781 [chloroplast] + 0.0025454 prot_P56782 [chloroplast] + 0.00239724 prot_P56790 [chloroplast] + 0.00163125 prot_P60129 [chloroplast] + 0.00139477 prot_P61839 [chloroplast] + 0.00161446 prot_P62095 [chloroplast] + 0.00152104 prot_P62100 [chloroplast] + 0.00138054 prot_P62109 [chloroplast] + 0.00172321 prot_P62113 [chloroplast] => O2, oxygen [chloroplast] + 4 H+, proton [thylakoidLumen] + 2 Plastoquinol-9 [chloroplast]
   Genes: ATIshikawa_CG10140 and ATIshikawa_CG10200 and ATIshikawa_CG10210 and ATIshikawa_CG11170 and ATIshikawa_CG11190 and ATIshikawa_CG11460 and ATIshikawa_1G15610 and ATIshikawa_1G42930 and ATIshikawa_1G60460 and ATIshikawa_1G71010 and ATIshikawa_2G14360 and ATIshikawa_2G29790 and ATIshikawa_3G30240 and ATIshikawa_3G46160 and ATIshikawa_4G14180 and AtCg00070 and AtCg00080 and AtCg00220 and AtCg00300 and AtCg00550 and AtCg00560 and AtCg00570 and AtCg00690 and AtCg00700